One subsystem of Limosilactobacillus_ingluviei_MAG_01__testmultiplegenomes.RAST.fbamodel (TheMEMOLab/SalmonMicrobialGenomeAtlas_SMGA), a genome-scale metabolic model of Limosilactobacillus ingluviei: 6 reactions and 4 genes.
The model file names no subsystems; reactions are grouped by the subsystem or pathway that their identifiers have in BiGG, VMH, KEGG or MetaCyc, so a group may be only a fragment of its pathway.

- H2O + O2 + Pyridoxamine phosphate -> NH3 + Pyridoxal phosphate + H2O2 in the cytosol_0. Pyridoxamine-5'-phosphate:oxygen oxidoreductase (deaminating) (EC 1.4.3.5), encoded by Limosilactobacillus_ingluviei_MAG_01__testmultiplegenomes.RAST.CDS.878.
- H2O + Pyridoxal phosphate -> Phosphate + Pyridoxal in the cytosol_0. pyridoxal-5'-phosphate phosphohydrolase (EC 3.1.3.74), encoded by Limosilactobacillus_ingluviei_MAG_01__testmultiplegenomes.RAST.CDS.880.
- H2O + 4-(Phosphonooxy)-threonine -> Phosphate + 4-Hydroxy-L-threonine in the cytosol_0. O-Phospho-4-hydroxy-L-threonine phospho-lyase (adding water) (EC 4.2.3.1), encoded by Limosilactobacillus_ingluviei_MAG_01__testmultiplegenomes.RAST.CDS.614.
- O2 + Pyridoxine phosphate -> Pyridoxal phosphate + H2O2 in the cytosol_0. Pyridoxine 5-phosphate:oxygen oxidoreductase (deaminating) (EC 1.4.3.5), encoded by Limosilactobacillus_ingluviei_MAG_01__testmultiplegenomes.RAST.CDS.878.
- 2-Oxoglutarate + 4-(Phosphonooxy)-threonine <-> L-Glutamate + 2-Oxo-3-hydroxy-4-phosphobutanoate in the cytosol_0. O-Phospho-4-hydroxy-L-threonine:2-oxoglutarate aminotransferase (EC 2.6.1.52), encoded by Limosilactobacillus_ingluviei_MAG_01__testmultiplegenomes.RAST.CDS.26.
- D-Ribulose5-phosphate + L-Glutamine + Glyceraldehyde3-phosphate -> H+ + Pyridoxal phosphate + Phosphate + 3 H2O + L-Glutamate in the cytosol_0. Pyridoxal 5 phosphate synthase, encoded by unknown gene.

Genes: Limosilactobacillus_ingluviei_MAG_01__testmultiplegenomes.RAST.CDS.878, Limosilactobacillus_ingluviei_MAG_01__testmultiplegenomes.RAST.CDS.880, Limosilactobacillus_ingluviei_MAG_01__testmultiplegenomes.RAST.CDS.614, Limosilactobacillus_ingluviei_MAG_01__testmultiplegenomes.RAST.CDS.26

Subsystem: Vitamin B6 metabolism